Pathway: Cationic antimicrobial peptide (CAMP) resistance - Rahnella aquatilis HX2
KEGG pathway raa01503
Organism: Rahnella aquatilis HX2 (Prokaryotes > Bacteria > Enterobacteria > Rahnella)
Genes are placed on KEGG's reference pathway by orthology. The organism may not use every step.
Class: Human Diseases > Drug resistance: antimicrobial

## Interactions and regulation (reference wiring, genes placed by orthology)
* Key: -> activation, -| inhibition, => induced expression, =| repressed expression, --- binding, -+- dissociation, ..> indirect effect, -/- lost interaction, ... state change.
* C18G peptide -> Q7S_14775 [phoQ]
* Q7S_14775 [phoQ] -> Q7S_14770 [phoP]
* Q7S_14770 [phoP] => pagP; Q7S_14240 [arnB]; Q7S_14235 [arnC]; Q7S_14230 [arnA]; Q7S_14225 [arnD]; arnT; Q7S_14215 [arnE]; Q7S_14210 [arnF]
* Q7S_02360 [basS] -> Q7S_02365 [basR]
* Q7S_02365 [basR] => Q7S_14240 [arnB]; Q7S_14235 [arnC]; Q7S_14230 [arnA]; Q7S_14225 [arnD]; arnT; Q7S_14215 [arnE]; Q7S_14210 [arnF]; Q7S_09750 [eptA]
* Q7S_13705 [sapA] --- Q7S_13710 [sapB]
* Q7S_13720 [sapD] --- Q7S_13710 [sapB]
* Q7S_13725 [sapF] --- Q7S_13715 [sapC]
* Q7S_04190 [cutF] -> cpxA
* cpxA -> Q7S_21980 [cpxR]
* Q7S_21980 [cpxR] => Q7S_03960 [amiABC] group (Q7S_03960 [amiABC], Q7S_05230 [amiABC], Q7S_02115 [amiABC], Q7S_12440 [amiABC]); Q7S_13915 [ldtA_B_C_E]; Q7S_18355 [degP]; Q7S_22305 [dsbA]; Q7S_01385 [PPIA]
* Q7S_24651 [acrA] group (Q7S_24651 [acrA], Q7S_03790 [acrA], Q7S_16735 [acrA], Q7S_14995 [acrA]) --- Q7S_24646 [acrB] group (Q7S_24646 [acrB], Q7S_16740 [acrB], Q7S_03785 [acrB], Q7S_14990 [acrB])
* the complex of Q7S_24651 [acrA] group + Q7S_24646 [acrB] group --- tolC
* Q7S_04125 [lpxA]/Q7S_09755 [lpxA] -> KDO2-lipid A

## Genes
* Q7S_14775: sensor protein PhoQ [K07637; EC 2.7.13.3]
* Q7S_14770: DNA-binding transcriptional regulator PhoP [K07660]
* Q7S_00400: phosphoethanolamine transferase [K12975; EC 2.7.8.42]
* Q7S_06665: phosphoethanolamine transferase [K12975; EC 2.7.8.42]
* pagP (Q7S_17220): phospholipid:lipid A palmitoyltransferase [K12973; EC 2.3.1.251]
* Q7S_14240: UDP-4-amino-4-deoxy-L-arabinose--oxoglutarate aminotransferase [K07806; EC 2.6.1.87]
* Q7S_14235: undecaprenyl phosphate 4-deoxy-4-formamido-L-arabinose transferase [K10012; EC 2.4.2.53]
* Q7S_14230: bifunctional UDP-glucuronic acid decarboxylase/UDP-4-amino-4-deoxy-L-arabinose formyltransferase [K10011; EC 2.1.2.13, 1.1.1.305]
* Q7S_14225: 4-deoxy-4-formamido-L-arabinose-phosphoundecaprenol deformylase ArnD [K13014; EC 3.5.1.-]
* arnT (Q7S_14220): 4-amino-4-deoxy-L-arabinose transferase [K07264; EC 2.4.2.43]
* Q7S_14215: hypothetical protein [K12962]
* Q7S_14210: 4-amino-4-deoxy-L-arabinose-phosphoundecaprenol flippase subunit ArnF [K12963]
* Q7S_02360: sensor protein BasS/PmrB [K07643; EC 2.7.13.3]
* Q7S_02365: DNA-binding transcriptional regulator BasR [K07771]
* Q7S_09750: hypothetical protein [K03760; EC 2.7.8.43]
* Q7S_13705: antimicrobial peptide ABC transporter periplasmic binding protein SapA [K19226]
* Q7S_13710: antimicrobial peptide ABC transporter permease SapB [K19227]
* Q7S_13715: antimicrobial peptide ABC transporter permease SapC [K19228]
* Q7S_13720: antimicrobial peptide ABC transporter ATP-binding protein [K19229]
* Q7S_13725: antimicrobial peptide ABC system ATP-binding protein SapF [K19230]
* Q7S_04190: lipoprotein involved with copper homeostasis and adhesion [K06079]
* cpxA (Q7S_21985): two-component sensor protein [K07640; EC 2.7.13.3]
* Q7S_21980: DNA-binding transcriptional regulator CpxR [K07662]
* Q7S_03960: N-acetylmuramoyl-L-alanine amidase [K01448; EC 3.5.1.28]
* Q7S_05230: N-acetylmuramoyl-l-alanine amidase I [K01448; EC 3.5.1.28]
* Q7S_02115: cell wall hydrolase/autolysin [K01448; EC 3.5.1.28]
* Q7S_12440: N-acetylmuramoyl-l-alanine amidase I [K01448; EC 3.5.1.28]
* Q7S_13915: ErfK/YbiS/YcfS/YnhG family protein [K19236]
* Q7S_18355: serine endoprotease [K04771; EC 3.4.21.107]
* Q7S_22305: periplasmic protein disulfide isomerase I [K03673; EC 1.8.4.15]
* Q7S_01385: peptidyl-prolyl cis-trans isomerase A (rotamase A) [K03767; EC 5.2.1.8]
* Q7S_24651: efflux transporter, RND family, MFP subunit [K03585]
* Q7S_03790: RND family efflux transporter MFP subunit [K03585]
* Q7S_16735: RND family efflux transporter MFP subunit [K03585]
* Q7S_14995: RND family efflux transporter MFP subunit [K03585]
* Q7S_24646: transporter, hydrophobe/amphiphile efflux-1 (HAE1) family protein [K18138]
* Q7S_16740: multidrug efflux system protein AcrB [K18138]
* Q7S_03785: hydrophobe/amphiphile efflux-1 (HAE1) family transporter [K18138]
* Q7S_14990: hydrophobe/amphiphile efflux-1 (HAE1) family transporter [K18138]
* tolC (Q7S_02875): outer membrane channel protein [K12340]
* Q7S_04125: UDP-N-acetylglucosamine acyltransferase [K00677; EC 2.3.1.129]
* Q7S_09755: acyl-ACP-UDP-N-acetylglucosamine O-acyltransferase [K00677; EC 2.3.1.129]
* Q7S_23946: AMP-dependent synthetase and ligase [K03367; EC 6.1.1.13]
* Q7S_23951: AMP-dependent synthetase and ligase [K03367; EC 6.1.1.13]
